A KEGG organism pathway
Organism: Lactobacillus acidophilus NCFM (Prokaryotes > Bacteria > Bacilli > Lactobacillus)
The steps and any description are KEGG's general ones. This genome's genes are matched to them by orthology.

[Reactions]
* NADPH + Glutathione disulfide => NADP+ + Glutathione. 2 Glutathione + NADP+ <=> Glutathione disulfide + NADPH + H+ (R00115, EC 1.8.1.7). Catalysed by glutathione reductase (NADPH): LBA1107.
* Cys-Gly => Glycine + L-Cysteine. Cys-Gly + H2O <=> L-Cysteine + Glycine (R00899, EC 3.4.11.2). Catalysed by aminopeptidase N: pepN (LBA1849).
* R-S-Cysteinylglycine => S-Substituted L-cysteine + Glycine. R-S-Cysteinylglycine + H2O <=> S-Substituted L-cysteine + Glycine (R04951, EC 3.4.11.2). Catalysed by aminopeptidase N: pepN.
* NADP+ => NADPH. 6-Phospho-D-gluconate + NADP+ <=> D-Ribulose 5-phosphate + CO2 + NADPH + H+ (R01528, EC 1.1.1.44). Catalysed by 6-phosphogluconate dehydrogenase: LBA1973.
* NADP+ => NADPH. beta-D-Glucose 6-phosphate + NADP+ <=> D-Glucono-1,5-lactone 6-phosphate + NADPH + H+ (R02736, EC 1.1.1.363, 1.1.1.49). Catalysed by glucose-6-phosphate 1-dehydrogenase: LBA0413.
* L-Ornithine => Putrescine. L-Ornithine <=> Putrescine + CO2 (R00670, EC 4.1.1.17). Catalysed by ornithine decarboxylase: LBA0996.

This pathway is Glutathione metabolism - Lactobacillus acidophilus NCFM.
KEGG pathway lac00480
Class: Metabolism > Metabolism of other amino acids
